One subsystem of Model Exported from COBRA Toolbox (ashi198/GSMM_internship), a genome-scale metabolic model of an organism or community that the file does not name: 49 reactions and 41 genes.

- Orthophosphate + Diphosphate + S-Adenosyl-L-methionine ⇌ H2O + ATP + L-Methionine in the unknownCompartment1. ATP:L-methionine S-adenosyltransferase, encoded by WP_065102940.1. Included by getKEGGModelForOrganism (using HMMs)
- S-Adenosyl-L-methionine + L-Homocysteine ⇌ S-Adenosyl-L-homocysteine + L-Methionine in the unknownCompartment1. S-Adenosyl-L-methionine:L-homocysteine S-methyltransferase, encoded by WP_099166074.1. Included by getKEGGModelForOrganism (using HMMs)
- H2O + S-Adenosyl-L-homocysteine ⇌ Adenine + S-Ribosyl-L-homocysteine in the unknownCompartment1. S-Adenosyl-L-homocysteine homocysteinylribohydrolase, encoded by WP_102296579.1. Included by getKEGGModelForOrganism (using HMMs)
- H2O + 5'-Methylthioadenosine ⇌ Adenine + 5-Methylthio-D-ribose in the unknownCompartment1. methylthioadenosine methylthioribohydrolase, encoded by WP_102296579.1. Included by getKEGGModelForOrganism (using HMMs)
- Orthophosphate + 5'-Methylthioadenosine ⇌ Adenine + S-Methyl-5-thio-D-ribose 1-phosphate in the unknownCompartment1. S-methyl-5'-thioadenosine:phosphate S-methyl-5-thio-alpha-D-ribosyl-transferase, encoded by WP_102299601.1. Included by getKEGGModelForOrganism (using HMMs)
- S-Ribosyl-L-homocysteine ⇌ L-Homocysteine + (S)-4,5-Dihydroxypentane-2,3-dione in the unknownCompartment1. S-(5-deoxy-D-ribos-5-yl)-L-homocysteine homocysteine-lyase [(4S)-4,5-dihydroxypentan-2,3-dione-forming], encoded by WP_017079953.1. Included by getKEGGModelForOrganism (using HMMs)
- L-Homocysteine + 5-Methyltetrahydrofolate ⇌ L-Methionine + Tetrahydrofolate in the unknownCompartment1. 5-methyltetrahydrofolate:L-homocysteine S-methyltransferase, encoded by WP_235800406.1. Included by getKEGGModelForOrganism (using HMMs)
- Methanethiol + O-Acetyl-L-homoserine ⇌ Acetate + L-Methionine in the unknownCompartment1. O-acetyl-L-homoserine:methanethiol 3-amino-3-carboxypropyltransferase;, encoded by WP_102298395.1. Included by getKEGGModelForOrganism (using HMMs)
- Hydrogen sulfide + O-Acetyl-L-serine ⇌ Acetate + L-Cysteine in the unknownCompartment1. O3-acetyl-L-serine:hydrogen-sulfide 2-amino-2-carboxyethyltransferase;, encoded by WP_102295730.1 or WP_102298395.1. Included by getKEGGModelForOrganism (using HMMs)
- Hydrogen sulfide + O-Acetyl-L-homoserine ⇌ Acetate + L-Homocysteine in the unknownCompartment1. O-acetyl-L-homoserine:hydrogen sulfide S-(3-amino-3-carboxypropyl)transferase;, encoded by WP_102298395.1. Included by getKEGGModelForOrganism (using HMMs)
- H+ + Thiosulfate + Thioredoxin + O-Acetyl-L-homoserine ⇌ Acetate + Sulfite + L-Homocysteine + Thioredoxin disulfide in the unknownCompartment1. O-acetyl-L-homoserine acetate-lyase (L-homocysteine forming), encoded by WP_102296370.1 or WP_102298395.1. Included by getKEGGModelForOrganism (using HMMs)
- Thiosulfate + O-Acetyl-L-serine ⇌ Acetate + S-Sulfo-L-cysteine in the unknownCompartment1. O-acetyl-L-serine:thiosulfate 2-amino-2-carboxyethyltransferase, encoded by WP_102295730.1. Included by getKEGGModelForOrganism (using HMMs)
- L-Cysteine + O-Acetyl-L-homoserine ⇌ Acetate + L-Cystathionine in the unknownCompartment1. O-Acetyl-L-homoserine succinate-lyase (adding cysteine), encoded by WP_102296370.1. Included by getKEGGModelForOrganism (using HMMs)
- L-Homocysteine + O-Acetyl-L-serine ⇌ Acetate + L-Cystathionine in the unknownCompartment1. O3-acetyl-L-serine:L-homocysteine S-(2-amino-2-carboxyethyl)transferase, encoded by WP_102295730.1. Included by getKEGGModelForOrganism (using HMMs)
- H2O + L-Cystathionine ⇌ Ammonia + L-Cysteine + 2-Oxobutanoate in the unknownCompartment1. L-cystathionine cysteine-lyase (deaminating; 2-oxobutanoate-forming), encoded by WP_102296370.1 or WP_102298395.1. Included by getKEGGModelForOrganism (using HMMs)
- H2O + L-Cysteine ⇌ Ammonia + Pyruvate + Hydrogen sulfide in the unknownCompartment1. L-cysteine hydrogen-sulfide-lyase (deaminating; pyruvate-forming), encoded by WP_102295636.1 or WP_102295499.1 or WP_102296370.1 or WP_102298395.1 or WP_102300175.1 or WP_102296908.1. Included by getKEGGModelForOrganism (using HMMs)
- H2O + L-Cystathionine ⇌ Ammonia + Pyruvate + L-Homocysteine in the unknownCompartment1. L-cystathionine L-homocysteine-lyase (deaminating; pyruvate-forming), encoded by WP_102295636.1 or WP_102295499.1 or WP_102300175.1. Included by getKEGGModelForOrganism (using HMMs)
- H2O + L-Cystine ⇌ Ammonia + Pyruvate + Thiocysteine in the unknownCompartment1. L-cystine thiocysteine-lyase (deaminating; pyruvate-forming), encoded by WP_102295636.1 or WP_102295499.1 or WP_102296370.1 or WP_102298395.1 or WP_102300175.1. Included by getKEGGModelForOrganism (using HMMs)
- Thioredoxin + Mercaptopyruvate ⇌ Pyruvate + Hydrogen sulfide + Thioredoxin disulfide in the unknownCompartment1. 3-mercaptopyruvate:sulfide sulfurtransferase, encoded by WP_102300246.1. Included by getKEGGModelForOrganism (using HMMs)
- Hydrogen sulfide + O-Succinyl-L-homoserine ⇌ Succinate + L-Homocysteine in the unknownCompartment1. O4-succinyl-L-homoserine:hydrogen sulfide S-(3-amino-3-carboxypropyl)transferase;, encoded by WP_102296370.1 or WP_102298395.1. Included by getKEGGModelForOrganism (using HMMs)
- H2O + O-Succinyl-L-homoserine ⇌ Ammonia + Succinate + 2-Oxobutanoate in the unknownCompartment1. O-Succinyl-L-homoserine succinate-lyase (deaminating; 2-oxobutanoate-forming), encoded by WP_102296370.1. Included by getKEGGModelForOrganism (using HMMs)
- L-Cysteine + O-Succinyl-L-homoserine ⇌ Succinate + L-Cystathionine in the unknownCompartment1. O-Succinyl-L-homoserine succinate-lyase (adding cysteine), encoded by WP_102296370.1. Included by getKEGGModelForOrganism (using HMMs)
- L-Serine + L-Homocysteine ⇌ H2O + L-Cystathionine in the unknownCompartment1. L-serine hydro-lyase (adding homocysteine; L-cystathionine-forming), encoded by WP_102295730.1 or WP_102298665.1. Included by getKEGGModelForOrganism (using HMMs)
- H2O + L-Methionine ⇌ Ammonia + 2-Oxobutanoate + Methanethiol in the unknownCompartment1. L-methionine methanethiol-lyase (deaminating;2-oxobutanoate-forming), encoded by WP_102296370.1 or WP_102298395.1. Included by getKEGGModelForOrganism (using HMMs)
- H2O + 1-Aminocyclopropane-1-carboxylate ⇌ Ammonia + 2-Oxobutanoate in the unknownCompartment1. 1-aminocyclopropane-1-carboxylate aminohydrolase (isomerizing);, encoded by WP_102295778.1. Included by getKEGGModelForOrganism (using HMMs)
- 2-Oxoglutarate + (S)-2-Aminobutanoate ⇌ L-Glutamate + 2-Oxobutanoate in the unknownCompartment1. 2-aminobutanoate:2-oxoglutarate aminotransferase, encoded by WP_017107538.1. Included by getKEGGModelForOrganism (using HMMs)
- 2-Oxoglutarate + L-Cysteate ⇌ L-Glutamate + 3-Sulfopyruvate in the unknownCompartment1. L-cysteate:2-oxoglutarate aminotransferase, encoded by WP_017110067.1 or WP_017108210.1 or WP_065105784.1. Included by getKEGGModelForOrganism (using HMMs)
- 2-Oxoglutarate + 3-Sulfino-L-alanine ⇌ L-Glutamate + 3-Sulfinylpyruvate in the unknownCompartment1. 3-sulfino-L-alanine:2-oxoglutarate aminotransferase, encoded by WP_017110067.1 or WP_017108210.1 or WP_065105784.1. Included by getKEGGModelForOrganism (using HMMs)
- 2-Oxoglutarate + O-Phospho-L-serine ⇌ L-Glutamate + 3-Phosphonooxypyruvate in the unknownCompartment1. 3-Phosphoserine:2-oxoglutarate aminotransferase, encoded by WP_029226041.1. Included by getKEGGModelForOrganism (using HMMs)
- L-Glutamate + 4-Methylthio-2-oxobutanoic acid ⇌ 2-Oxoglutarate + L-Methionine in the unknownCompartment1. 2-keto-4-methylthiobutyrate transamination, encoded by WP_017108210.1 or WP_065105784.1. Included by getKEGGModelForOrganism (using HMMs)
- 2-Oxoglutarate + L-Cysteine ⇌ Glutamate + Mercaptopyruvate in the unknownCompartment1. L-cysteine:2-oxoglutarate aminotransferase, encoded by WP_017110067.1 or WP_017108210.1 or WP_065105784.1. Included by getKEGGModelForOrganism (using HMMs)
- H2O + L-Methionine + Thioredoxin disulfide ⇌ Thioredoxin + L-Methionine S-oxide in the unknownCompartment1. L-methionine:oxidized-thioredoxin S-oxidoreductase, encoded by WP_065104250.1. Included by getKEGGModelForOrganism (using HMMs)
- L-Homocysteine + 5-Methyltetrahydropteroyltri-L-glutamate ⇌ L-Methionine + Tetrahydropteroyltri-L-glutamate in the unknownCompartment1. 5-Methyltetrahydropteroyltri-L-glutamate:L-homocysteine S-methyltransferase, encoded by WP_102295761.1. Included by getKEGGModelForOrganism (using HMMs)
- ATP + L-Glutamate + (S)-2-Aminobutanoate ⇌ ADP + Orthophosphate + gamma-L-Glutamyl-L-2-aminobutyrate in the unknownCompartment1. L-glutamate:2-aminobutanoate gamma-ligase (ADP-forming), encoded by WP_029223242.1. Included by getKEGGModelForOrganism (using HMMs)
- ATP + Glycine + gamma-L-Glutamyl-L-2-aminobutyrate ⇌ ADP + Orthophosphate + Ophthalmate in the unknownCompartment1. gamma-L-glutamyl-L-2-aminobutyrate:glycine ligase (ADP-forming), encoded by WP_017077777.1 or WP_102300121.1. Included by getKEGGModelForOrganism (using HMMs)
- NAD+ + 3-Phospho-D-glycerate ⇌ NADH + H+ + 3-Phosphonooxypyruvate in the unknownCompartment1. 3-Phospho-D-glycerate:NAD+ 2-oxidoreductase, encoded by WP_017108127.1. Included by getKEGGModelForOrganism (using HMMs)
- NAD+ + (S)-3-Sulfolactate ⇌ NADH + H+ + 3-Sulfopyruvate in the unknownCompartment1. (R)-2-hydroxyacid:NAD+ oxidoreductase, encoded by WP_102298507.1 or WP_017108127.1. Included by getKEGGModelForOrganism (using HMMs)
- NAD+ + (2R)-3-Sulfolactate ⇌ NADH + H+ + 3-Sulfopyruvate in the unknownCompartment1. (2R)-3-sulfolactate:NAD+ oxidoreductase, encoded by WP_010434414.1 or WP_009845879.1. Included by getKEGGModelForOrganism (using HMMs)
- NADP+ + (2R)-3-Sulfolactate ⇌ NADPH + H+ + 3-Sulfopyruvate in the unknownCompartment1. (2R)-3-sulfolactate:NADP+ oxidoreductase, encoded by WP_009845879.1. Included by getKEGGModelForOrganism (using HMMs)
- Hydrogen sulfide + O-Phospho-L-serine ⇌ Orthophosphate + L-Cysteine in the unknownCompartment1. O-phospho-L-serine:hydrogen-sulfide 2-amino-2-carboxyethyltransferase, encoded by WP_102295730.1. Included by getKEGGModelForOrganism (using HMMs)
- L-Cysteine ⇌ D-Cysteine in the unknownCompartment1. cysteine racemase, encoded by WP_102299177.1. Included by getKEGGModelForOrganism (using HMMs)
- ATP + L-Aspartate ⇌ ADP + 4-Phospho-L-aspartate in the unknownCompartment1. ATP:L-aspartate 4-phosphotransferase, encoded by WP_017106798.1 or WP_102296368.1 or WP_235800407.1 or WP_080585220.1. Included by getKEGGModelForOrganism (using HMMs)
- NADP+ + Orthophosphate + L-Aspartate 4-semialdehyde ⇌ NADPH + H+ + 4-Phospho-L-aspartate in the unknownCompartment1. L-Aspartate-4-semialdehyde:NADP+ oxidoreductase (phosphorylating), encoded by WP_102296191.1. Included by getKEGGModelForOrganism (using HMMs)
- Acetyl-CoA + L-Serine ⇌ CoA + O-Acetyl-L-serine in the unknownCompartment1. acetyl-CoA:L-serine O-acetyltransferase, encoded by WP_009847961.1. Included by getKEGGModelForOrganism (using HMMs)
- 3-Sulfino-L-alanine ⇌ L-Alanine + Sulfur dioxide in the unknownCompartment1. 3-Sulfino-L-alanine 4-carboxy-lyase, encoded by WP_102297511.1. Included by getKEGGModelForOrganism (using HMMs)
- NAD+ + L-Homoserine ⇌ NADH + H+ + L-Aspartate 4-semialdehyde in the unknownCompartment1. L-Homoserine:NAD+ oxidoreductase, encoded by WP_017106798.1 or WP_102296368.1. Included by getKEGGModelForOrganism (using HMMs)
- NADP+ + L-Homoserine ⇌ NADPH + H+ + L-Aspartate 4-semialdehyde in the unknownCompartment1. L-homoserine:NADP+ oxidoreductase, encoded by WP_017106798.1 or WP_102296368.1. Included by getKEGGModelForOrganism (using HMMs)
- S-Adenosyl-L-methionine + Acyl-[acyl-carrier protein] ⇌ 5'-Methylthioadenosine + Acyl-carrier protein + N-Acyl-L-homoserine lactone in the unknownCompartment1. acyl-[acyl-carrier protein]:S-adenosyl-L-methionine acyltranserase (lactone-forming, methylthioadenosine-releasing), encoded by WP_102300150.1. Included by getKEGGModelForOrganism (using HMMs)
- H2O + 5'-Methylthioadenosine ⇌ Ammonia + 5'-S-Methyl-5'-thioinosine in the unknownCompartment1. S-methyl-5'-thioadenosine amidohydrolase, encoded by WP_102297714.1 or WP_102300393.1. Included by getKEGGModelForOrganism (using HMMs)

Genes: WP_065102940.1, WP_102296579.1, WP_017106798.1, WP_102296368.1, WP_235800407.1, WP_080585220.1, WP_009847961.1, WP_099166074.1, WP_102298395.1, WP_102296370.1, WP_102295636.1, WP_102295499.1, WP_102300175.1, WP_102296908.1, WP_102297511.1, WP_017110067.1, WP_017108210.1, WP_065105784.1, WP_102295730.1, WP_102299177.1, WP_235800406.1, WP_102295778.1, WP_102298665.1, WP_017079953.1, WP_102299601.1, WP_017108127.1, WP_065104250.1, WP_102296191.1, WP_102300246.1, WP_029226041.1, WP_102295761.1, WP_102298507.1, WP_010434414.1, WP_009845879.1, WP_102300150.1, WP_102297714.1, WP_102300393.1, WP_017107538.1, WP_029223242.1, WP_017077777.1, WP_102300121.1

Subsystem: Cysteine and methionine metabolism